FNEF8-bin_7 (celawson87/reverseEcology): Primary bile acid biosynthesis
Organism: an organism or community that the file does not name
4 reactions and 1 gene.
The model file names no subsystems; reactions are grouped by the subsystem or pathway that their identifiers have in BiGG, VMH, KEGG or MetaCyc, so a group may be only a fragment of its pathway.

reaction | equation | compartment | EC | gene rule | PMID
chenodeoxycholoyltaurine amidohydrolase | H2O + Taurochenodeoxycholate ⇌ Taurine + Chenodiol | cytosol | 3.5.1.24, 3.5.1.74 | FNEF8-bin_7_CDS_2873 | -
Taurocholate amidohydrolase | H2O + Taurocholate ⇌ Taurine + Cholate | cytosol | 3.5.1.24 | FNEF8-bin_7_CDS_2873 | -
Glycocholate amidohydrolase | H2O + Glycocholate ⇌ Glycine + Cholate | cytosol | 3.5.1.24 | FNEF8-bin_7_CDS_2873 | -
Glycochenodeoxycholate amidohydrolase | H2O + Glycochenodeoxycholate ⇌ Glycine + Chenodiol | cytosol | 3.5.1.24 | FNEF8-bin_7_CDS_2873 | -